Pyrimidine synthesis in Escherichia coli KTE237
Subsystem of AGORA2 Escherichia coli KTE237, a genome-scale metabolic model of Escherichia coli KTE237, version 2.01. It holds 23 reactions and 22 genes.

1. Carbamoyl-Phosphate Synthase (Glutamine-Hydrolysing) (CBPS), EC 6.3.5.5
   2 ATP + L-glutamine + Water + Bicarbonate → 2 ADP + Carbamoyl phosphate + L-glutamate + 2 proton + hydrogenphosphate  (cytosol)
   Genes: 1181781.3.228_4.peg or 1181781.3.229_1.peg

2. aspartate carbamoyltransferase (ASPCT), EC 2.1.3.2
   L-aspartate + Carbamoyl phosphate → N-Carbamoyl-L-aspartate + proton + hydrogenphosphate  (cytosol)
   Genes: 1181781.3.5224_5.peg

3. Dihydroorotase (DHORTS), EC 3.5.2.3
   (S)-dihydroorotate + Water ⇌ N-Carbamoyl-L-aspartate + proton  (cytosol)
   Genes: 1181781.3.1434_6.peg

4. CTP Synthase (Glutamine) (CTPS2), EC 6.3.4.2
   ATP + L-glutamine + Water + UTP → ADP + CTP + L-glutamate + 2 proton + hydrogenphosphate  (cytosol)
   Genes: 1181781.3.3453_19.peg

5. dihydoorotic acid dehydrogenase (quinone8) (DHORD2), EC 1.3.5.2
   (S)-dihydroorotate + Ubiquinone-8 → Orotate + Ubiquinol-8  (cytosol)
   Genes: 1181781.3.1322_7.peg

6. Orotidine-5-phosphate pyrophosphate phosphoribosyltransferase (OROTPT), EC 2.4.2.10
   Orotate + 5-Phospho-alpha-D-ribose 1-diphosphate → Orotidine 5-phosphate + Diphosphate  (cytosol)
   Genes: 1181781.3.4485_13.peg

7. Orotidine-5-Phosphate Decarboxylase (OMPDC), EC 4.1.1.23
   proton + Orotidine 5-phosphate → Carbon dioxide + UMP  (cytosol)
   Genes: 1181781.3.1735_14.peg

8. dihydroorotic acid (menaquinone-8) (DHORD5), EC 1.3.5.2
   (S)-dihydroorotate + Menaquinone 8 → Menaquinol 8 + Orotate  (cytosol)
   Genes: 1181781.3.1322_7.peg

9. Uridine Kinase (ATP:Uridine) (URIK1), EC 2.7.1.213, 2.7.1.48
   ATP + Uridine → ADP + proton + UMP  (cytosol)
   Genes: A199_RS11980 or WP_001295424.1 or (WP_001551571.1 or A199_RS08315)

10. cytidine kinase (dCTP:Cytidine) (URIK10), EC 2.7.1.48
   Cytidine + dCTP → CMP + dCDP + proton  (cytosol)
   Genes: A199_RS11980 or (A199_RS08315 or WP_001551571.1)

11. cytidine kinase (dUTP:Cytidine) (URIK11), EC 2.7.1.48
   Cytidine + dUTP → CMP + dUDP + proton  (cytosol)
   Genes: A199_RS11980 or (A199_RS08315 or WP_001551571.1)

12. cytidine kinase (dATP:Cytidine) (URIK12), EC 2.7.1.48
   Cytidine + dATP → CMP + dADP + proton  (cytosol)
   Genes: A199_RS11980 or (A199_RS08315 or WP_001551571.1)

13. cytidine kinase (dGTP:Cytidine) (URIK13), EC 2.7.1.48
   Cytidine + dGTP → CMP + dGDP + proton  (cytosol)
   Genes: A199_RS11980 or (WP_001551571.1 or A199_RS08315)

14. cytidine kinase (dTTP:Cytidine) (URIK14), EC 2.7.1.48
   Cytidine + dTTP → CMP + dTDP + proton  (cytosol)
   Genes: A199_RS11980 or (WP_001551571.1 or A199_RS08315)

15. uridine kinase (GTP:Uridine) (URIK2), EC 2.7.1.48
   GTP + Uridine → GDP + proton + UMP  (cytosol)
   Genes: A199_RS11980 or WP_001295424.1 or (WP_001551571.1 or A199_RS08315)

16. uridine kinase (ITP:Uridine) (URIK3), EC 2.7.1.48
   ITP(3-) + Uridine → proton + IDP(3-) + UMP  (cytosol)
   Genes: A199_RS11980 or WP_001295424.1 or (A199_RS08315 or WP_001551571.1)

17. uridine kinase (UTP:Uridine) (URIK4), EC 2.7.1.48
   Uridine + UTP → proton + UDP + UMP  (cytosol)
   Genes: A199_RS11980 or (WP_001551571.1 or A199_RS08315)

18. uridine kinase (dCTP:Uridine) (URIK5), EC 2.7.1.48
   dCTP + Uridine → dCDP + proton + UMP  (cytosol)
   Genes: A199_RS11980 or (A199_RS08315 or WP_001551571.1)

19. uridine kinase (dUTP:Uridine) (URIK6), EC 2.7.1.48
   dUTP + Uridine → dUDP + proton + UMP  (cytosol)
   Genes: A199_RS11980 or (WP_001551571.1 or A199_RS08315)

20. uridine kinase (dATP:Uridine) (URIK7), EC 2.7.1.48
   dATP + Uridine → dADP + proton + UMP  (cytosol)
   Genes: A199_RS11980 or (WP_001551571.1 or A199_RS08315)

21. uridine kinase (dGTP:Uridine) (URIK8), EC 2.7.1.48
   dGTP + Uridine → dGDP + proton + UMP  (cytosol)
   Genes: A199_RS11980 or (A199_RS08315 or WP_001551571.1)

22. uridine kinase (dTTP:Uridine) (URIK9), EC 2.7.1.48
   dTTP + Uridine → dTDP + proton + UMP  (cytosol)
   Genes: A199_RS11980 or (A199_RS08315 or WP_001551571.1)

23. yUMP synthetase (YUMPS), EC 4.2.1.70
   alpha-D-Ribose 5-phosphate + uracil ⇌ Water + Pseudouridine 5-phosphate  (cytosol)
   Genes: (A199_RS05980 and A199_RS10750) or (A199_RS16690 and A199_RS17350 and (A199_RS09235 or WP_000079112.1) and A199_RS23420 and (WP_000846342.1 or A199_RS17880) and A199_RS11410)